Phosphatidylcholine biosynthesis PC(15:1(9Z)/16:0) (PW002862)

Organism: Saccharomyces cerevisiae S288C
Source: YMDB

Proteins
Phosphatidylethanolamine N-methyltransferase (PEM1, YGR157W, P05374); Methylene-fatty-acyl-phospholipid synthase (OPI3, YJR073C, P05375)

Metabolites
S-Adenosylhomocysteine; S-Adenosylmethionine; S-Adenosyl-L-methionine; hydron; PA(16:0/16:1(9Z)); PC(15:1(9Z)/16:0); PE-NMe2(15:1(9Z)/16:0); PE-NMe(15:1(9Z)/16:0); PE(15:1(9Z)/16:0)

Reactions of these enzymes among the pathway's metabolites
1. PE(15:1(9Z)/16:0) + S-Adenosylmethionine => PE-NMe(15:1(9Z)/16:0) + Hydrogen Ion + S-Adenosylhomocysteine; enzyme: Phosphatidylethanolamine N-methyltransferase (PEM1)
2. PE-NMe(15:1(9Z)/16:0) + S-Adenosylmethionine => PE-NMe2(15:1(9Z)/16:0) + S-Adenosylhomocysteine + Hydrogen Ion; enzyme: Methylene-fatty-acyl-phospholipid synthase (OPI3)
3. PE-NMe2(15:1(9Z)/16:0) + S-Adenosylmethionine => S-Adenosylhomocysteine + Hydrogen Ion + PC(15:1(9Z)/16:0); enzyme: Methylene-fatty-acyl-phospholipid synthase (OPI3)
4. PE-NMe(15:1(9Z)/16:0) + S-Adenosyl-L-methionine => PE-NMe2(15:1(9Z)/16:0) + S-Adenosylhomocysteine + hydron; enzyme: Methylene-fatty-acyl-phospholipid synthase (OPI3)